# 2-Acyl-sn-glycero-3-phosphoglycerol (N-C18:0) metabolism (SMP0701493)

Organism: Dialister succinatiphilus YIT 11850
Category: Metabolite Pathway / Metabolic
Propagated by homology from SMP0653541

## Description
The metabolism of 1-Acyl-sn-glycero-3-phosphoethanolamine compounds represents a tightly coordinated sequence of biosynthetic and degradative processes that connect lipid metabolism with central carbon pathways such as glycolysis. The pathway typically begins with the formation of glycerol 3-phosphate, generated through the NADPH-dependent reduction of dihydroxyacetone phosphate (DHAP) by glycerol-3-phosphate dehydrogenase, linking the lipid pathway to glycolytic intermediates. This glycerol 3-phosphate then serves as a foundational scaffold for phospholipid biosynthesis. In the first acylation step, glycerol-3-phosphate acyltransferase transfers an acyl group from a corresponding acyl-CoA (such as lauroyl-, myristoyl-, or palmitoyl-CoA) to the sn-1 position, producing a lysophosphatidic acid (LysoPA) species. A second acyl chain, typically unsaturated, is added at the sn-2 position by 1-acylglycerol-3-phosphate O-acyltransferase, forming a fully acylated phosphatidic acid (PA). This PA is then activated by CDP-diglyceride synthetase using cytidine triphosphate (CTP) to yield CDP-diacylglycerol (CDP-DG), a key intermediate in the biosynthesis of phospholipids. Through the action of phosphatidylserine synthase, L-serine is incorporated to form phosphatidylserine (PS), which is subsequently decarboxylated by phosphatidylserine decarboxylase to produce phosphatidylethanolamine (PE). This PE can then undergo N-acylation of its ethanolamine headgroup, catalyzed by phospholipase A1, which transfers an additional acyl group (often saturated) from an acyl-CoA to form 1-Acyl-sn-glycero-3-phosphoethanolamine (N-acyl-PE). At this point, the N-acyl-PE molecule may function as a membrane-associated signaling or structural lipid. However, it can also be routed back into central metabolism. Glycerophosphoryl diester phosphodiesterase hydrolyzes the compound to yield 1-acyl-sn-glycerol 3-phosphate, ethanolamine, and a proton. The liberated ethanolamine is further catabolized by ethanolamine ammonia-lyase, which converts it into acetaldehyde and ammonia. Acetaldehyde is then oxidized by acetaldehyde dehydrogenase in the presence of NAD⁺ and Coenzyme A to form acetyl-CoA, a core metabolic intermediate that feeds directly into the TCA cycle or glycolysis via the acetyl-CoA.